Glycine, serine and threonine metabolism in an organism or community that the file does not name
Subsystem of SRR9221964.asm1 (Gibbons-Lab/2021_microbiome_course_data), a genome-scale metabolic model of an organism or community that the file does not name. It holds 6 reactions and 6 genes.
The model file names no subsystems; reactions are grouped by the subsystem or pathway that their identifiers have in BiGG, VMH, KEGG or MetaCyc, so a group may be only a fragment of its pathway.

- Choline + Nicotinamide adenine dinucleotide phosphate → Betaine aldehyde + H+ + Nicotinamide adenine dinucleotide phosphate - reduced in the cytosol. CHOLD3, encoded by k141_1680_40 or k141_698_33.
- Betaine aldehyde + H2O + Nicotinamide adenine dinucleotide → Glycine betaine + 2 H+ + Nicotinamide adenine dinucleotide - reduced in the cytosol. Betaine-aldehyde dehydrogenase (EC 1.2.1.8), encoded by k141_1148_47.
- L-Serine → 2-aminoprop-2-enoate + H2O + H+ in the cytosol. SERDA, encoded by k141_1545_29.
- 2-aminoprop-2-enoate + H2O + H+ → Ammonium + Pyruvate in the cytosol. APDH, no gene assigned.
- L-Serine ⇌ D-Serine in the cytosol. Serine racemase (EC 5.1.1.10, 5.1.1.18), encoded by k141_1272_17.
- L-Serine → H+ + Ammonia + Pyruvate in the cytosol. L-serine ammonia-lyase (EC 4.3.1.15, 4.3.1.17, 4.3.1.19), encoded by k141_652_3.

Genes: k141_1148_47, k141_1680_40, k141_698_33, k141_1545_29, k141_1272_17, k141_652_3